# Cardiolipin Biosynthesis CL(i-12:0/a-15:0/a-17:0/i-24:0) (SMP0049838, PW050746)

Organism: Homo sapiens
Category: Disease

## Description
Cardiolipin (CL) is an important component of the inner mitochondrial membrane where it constitutes about 20% of the total lipid composition. It is essential for the optimal function of numerous enzymes that are involved in mitochondrial energy metabolism. (Wikipedia) Cardiolipin biosynthesis occurs mainly in the mitochondria, but there also exists an alternative synthesis route for CDP-diacylglycerol that takes place in the endoplasmic reticulum. This second route may supplement this pathway. All membrane-localized enzymes are coloured dark green in the image. First, dihydroxyacetone phosphate (or glycerone phosphate) from glycolysis is used by the cytosolic enzyme glycerol-3-phosphate dehydrogenase [NAD(+)] to synthesize sn-glycerol 3-phosphate. Second, the mitochondrial outer membrane enzyme glycerol-3-phosphate acyltransferase esterifies an acyl-group to the sn-1 position of sn-glycerol 3-phosphate to form 1-acyl-sn-glycerol 3-phosphate (lysophosphatidic acid or LPA). Third, the enzyme 1-acyl-sn-glycerol-3-phosphate acyltransferase converts LPA into phosphatidic acid (PA or 1,2-diacyl-sn-glycerol 3-phosphate) by esterifying an acyl-group to the sn-2 position of the glycerol backbone. PA is then transferred to the inner mitochondrial membrane to continue cardiolipin synthesis. Fourth, magnesium-dependent phosphatidate cytidylyltransferase catalyzes the conversion of PA into CDP-diacylglycerol. Fifth, CDP-diacylglycerol--glycerol-3-phosphate 3-phosphatidyltransferase synthesizes phosphatidylglycerophosphate (PGP). Sixth, phosphatidylglycerophosphatase and protein-tyrosine phosphatase dephosphorylates PGP to form phosphatidylglycerol (PG). Last, cardiolipin synthase catalyzes the synthesis of cardiolipin by transferring a phosphatidyl group from a second CDP-diacylglycerol to PG. It requires a divalent metal cation cofactor. Newly synthesized cardiolipins undergo remodeling, a process carried out by the enzyme tafazzin. A mutated tafazzin gene disrupts this post-synthetic remodeling and causes Barth syndrome (BTHS), an X-linked human disease (PMID: 16973164). BTHS patients seem to lack acyl specificity and consequently, many potential cardiolipin species can exist (PMID: 16226238).

## Proteins
Phosphatidate cytidylyltransferase 2 (CDS2, O95674); Cardiolipin synthase (CRLS1, Q9UJA2); CDP-diacylglycerol--glycerol-3-phosphate 3-phosphatidyltransferase, mitochondrial (PGS1, Q32NB8); Glycerol-3-phosphate acyltransferase 1, mitochondrial (GPAM, Q9HCL2); Glycerol-3-phosphate dehydrogenase [NAD(+)], cytoplasmic (GPD1, P21695); Phosphatidylglycerophosphatase and protein-tyrosine phosphatase 1 (PTPMT1, Q8WUK0); 1-acyl-sn-glycerol-3-phosphate acyltransferase epsilon (AGPAT5, Q9NUQ2)

## Metabolites
Anteisopentadecanoyl-CoA; CDP-DG(a-17:0/i-24:0); CDP-DG(i-12:0/a-15:0); CL(i-12:0/a-15:0/a-17:0/i-24:0); Coenzyme A; Cytidine monophosphate; Cytidine triphosphate; Dihydroxyacetone phosphate; Glycerol 3-phosphate; Hydrogen Ion; Isododecanoyl-CoA; LPA(i-12:0/0:0); NAD; NADH; PA(i-12:0/a-15:0); PG(i-12:0/a-15:0); PGP(i-12:0/a-15:0); Phosphate; Pyrophosphate; Water

## Reactions and transport
1. NADH + Dihydroxyacetone phosphate + Hydrogen Ion => NAD + Glycerol 3-phosphate; catalyst: Glycerol-3-phosphate dehydrogenase [NAD(+)], cytoplasmic (GPD1)
2. Isododecanoyl-CoA + Glycerol 3-phosphate => Coenzyme A + LPA(i-12:0/0:0); catalyst: Glycerol-3-phosphate acyltransferase 1, mitochondrial (GPAM)
3. LPA(i-12:0/0:0) + Anteisopentadecanoyl-CoA => Coenzyme A + PA(i-12:0/a-15:0); catalyst: 1-acyl-sn-glycerol-3-phosphate acyltransferase epsilon (AGPAT5)
4. Cytidine triphosphate + PA(i-12:0/a-15:0) => CDP-DG(i-12:0/a-15:0) + Pyrophosphate; catalyst: Phosphatidate cytidylyltransferase 2 (CDS2); EC 2.7.7.41
5. CDP-DG(i-12:0/a-15:0) + Glycerol 3-phosphate => Cytidine monophosphate + PGP(i-12:0/a-15:0); catalyst: CDP-diacylglycerol--glycerol-3-phosphate 3-phosphatidyltransferase, mitochondrial (PGS1); EC 2.7.8.5
6. Water + PGP(i-12:0/a-15:0) => PG(i-12:0/a-15:0) + Phosphate; catalyst: Phosphatidylglycerophosphatase and protein-tyrosine phosphatase 1 (PTPMT1)
7. PG(i-12:0/a-15:0) + CDP-DG(a-17:0/i-24:0) => Cytidine monophosphate + CL(i-12:0/a-15:0/a-17:0/i-24:0); catalyst: Cardiolipin synthase (CRLS1)

## Linked pathways
Glycolysis via Dihydroxyacetone phosphate

## References
PMID 16678169, PMID 21173190, PMID 22409430, PMID 18238778, PMID 16460752, PMID 24549054, PMID 7772607, PMID 14702039, PMID 17974005